One subsystem of 1427374.3 (emmamglass/PATHGENN), a genome-scale metabolic model of Streptococcus agalactiae CNCTC 10/84: 3 reactions and 3 genes.
The model file names no subsystems; reactions are grouped by the subsystem or pathway that their identifiers have in BiGG, VMH, KEGG or MetaCyc, so a group may be only a fragment of its pathway.
Gene identifiers with a prefix, such as lhg:JMUB5056_0894, appear to be sequence matches in KEGG and can belong to other species.

1. scyllo-inositol:NADP+ oxidoreductase, EC 1.1.1.-, 1.1.1.371
   scyllo-Inositol + NADP ⇌ 2-Inosose + NADPH + H+  (cytosol)
   Genes: lhg:JMUB5056_0894 or sag:SAG1542

2. 1D-myo-Inositol 1-phosphate phosphohydrolase, EC 3.1.3.25
   Inositol 1-phosphate + H2O → Phosphate + L-Inositol  (cytosol)
   Genes: sagn:W903_1066

3. 1D-myo-Inositol 4-phosphate phosphohydrolase, EC 3.1.3.25
   Inositol 4-phosphate + H2O → Phosphate + L-Inositol  (cytosol)
   Genes: sagn:W903_1066

Genes: lhg:JMUB5056_0894, sag:SAG1542, sagn:W903_1066

Subsystem: Inositol phosphate metabolism